Cacetobut_824Reg_glc (ErlonMendes/Engenharia-Quimica-MATLAB): General
Organism: Clostridium acetobutylicum ATCC 824
5 reactions and 6 genes.

1. thiamine diphosphokinase (TMDPK), EC 2.7.6.2
   ATP + Thiamin -> H+ + Thiamine diphosphate + AMP  (cytosol)
   Genes: CAC1731

2. guanine deaminase (GUAD), EC 3.5.4.3
   H+ + H2O + Guanine -> Ammonium + Xanthine  (cytosol)
   Genes: CAC0282

3. uridine kinase (ATP:Uridine) (URIK1), EC 2.7.1.213, 2.7.1.48
   ATP + Uridine -> ADP + H+ + UMP  (cytosol)
   Genes: CAC0672

4. isochorismatase (ICHORT), EC 3.3.2.1
   H2O + Isochorismate -> Pyruvate + 2,3-Dihydro-2,3-dihydroxybenzoate  (cytosol)
   Genes: CAP0030 or CAC3465

5. tetrahydrodipicolinate succinylase (THDPS), EC 2.3.1.117
   H2O + 2,3,4,5-Tetrahydrodipicolinate + Succinyl-CoA -> CoA + N-Succinyl-2-L-amino-6-oxoheptanedioate  (cytosol)
   Genes: CAC2381

Genes: CAC1731, CAC0282, CAC0672, CAP0030, CAC3465, CAC2381